One subsystem of Path2Models BMID000000140644, a genome-scale metabolic model of Alcanivorax borkumensis (strain SK2 / ATCC 700651 / DSM 11573): 2 reactions.
The model assigns no subsystems; reactions are grouped by the KEGG pathway of their KEGG reaction, so a group may be only a fragment of its pathway. Arrows are two-way because the pipeline did not curate directions.

reaction | equation | compartment | EC | gene rule | PMID
geranyl-diphosphate diphosphate-lyase [(3S)-linalool-forming] | Geranyl diphosphate + H2O ⇌ diphosphate(3-) + (S)-linalool | intracellular | 4.2.3.-, 4.2.3.25 | - | -
geranyl-diphosphate diphosphate-lyase [(3R)-linalool-forming] | Geranyl diphosphate + H2O ⇌ diphosphate(3-) + (R)-linalool | intracellular | 4.2.3.26 | - | -

Subsystem: Monoterpenoid biosynthesis